One subsystem of EMBL GEMs Streptomyces albus DSM 41398, a genome-scale metabolic model of Streptomyces albus DSM 41398: 10 reactions and 5 genes.
The model file names no subsystems; reactions are grouped by the subsystem or pathway that their identifiers have in BiGG, VMH, KEGG or MetaCyc, so a group may be only a fragment of its pathway.

reaction | equation | compartment | EC | gene rule | PMID
Murein D,D-carboxypeptidase (murein5p3p) (periplasm) | H2O + Two linked disacharide pentapeptide and tripeptide murein units (uncrosslinked, middle of chain) => D-Alanine + Two linked disacharide tetrapeptide and tripeptide murein units (uncrosslinked, middle of chain) | periplasm | 3.4.16.4 | WP_078844926.1 or WP_078845465.1 | -
Murein polymerizing transglycosylase | 2 Undecaprenyl-diphospho-N-acetylmuramoyl-(N-acetylglucosamine)-L-ala-D-glu-meso-2,6-diaminopimeloyl-D-ala-D-ala [cytosol] => 2 H+ [cytosol] + 2 Undecaprenyl diphosphate [cytosol] + Two linked disacharide pentapeptide murein units (uncrosslinked, middle of chain) [periplasm] | several | - | WP_040250198.1 or WP_040254382.1 | -
Murein crosslinking transpeptidase 1A:(A2pm->D-ala) (periplasm) | Two linked disacharide pentapeptide murein units (uncrosslinked, middle of chain) => D-Alanine + Two disacharide linked murein units, pentapeptide crosslinked tetrapeptide (A2pm->D-ala) (middle of chain) | periplasm | - | WP_040253629.1 | -
Murein D,D-carboxypeptidase (murein5px4p) (periplasm) | H2O + Two disacharide linked murein units, pentapeptide crosslinked tetrapeptide (A2pm->D-ala) (middle of chain) => D-Alanine + Two disacharide linked murein units, tetrapeptide corsslinked tetrapeptide (A2pm->D-ala) (middle of chain) | periplasm | 3.4.16.4 | WP_078844926.1 or WP_078845465.1 | -
Murein crosslinking transpeptidase 1B:(A2pm->A2pm) (periplasm) | Two linked disacharide pentapeptide murein units (uncrosslinked, middle of chain) => D-Alanyl-D-alanine + Two disacharide linked murein units, pentapeptide corsslinked tripeptide (A2pm->A2pm) (middle of chain) | periplasm | - | WP_040253629.1 | -
Murein D,D-carboxypeptidase (murein5p5p) (periplasm) | H2O + Two linked disacharide pentapeptide murein units (uncrosslinked, middle of chain) => D-Alanine + Two linked disacharide pentapeptide and tetrapeptide murein units (uncrosslinked, middle of chain) | periplasm | 3.4.16.4 | WP_078844926.1 or WP_078845465.1 | -
Murein D,D-carboxypeptidase (murein5p4p) (periplasm) | H2O + Two linked disacharide pentapeptide and tetrapeptide murein units (uncrosslinked, middle of chain) => D-Alanine + Two linked disacharide tetrapeptide murein units (uncrosslinked, middle of chain) | periplasm | 3.4.16.4 | WP_078844926.1 or WP_078845465.1 | -
Murein polymerizing transglycosylase 2 (three linked units) | Undecaprenyl-diphospho-N-acetylmuramoyl-(N-acetylglucosamine)-L-ala-D-glu-meso-2,6-diaminopimeloyl-D-ala-D-ala [cytosol] + Two linked disacharide pentapeptide murein units (uncrosslinked, middle of chain) [periplasm] => H+ [cytosol] + Undecaprenyl diphosphate [cytosol] + Three linked disacharide pentapeptide murein units (uncrosslinked, middle of chain) [periplasm] | several | - | - | -
Murein crosslinking transpeptidase 1A:(A2pm->D-ala) (periplasm) | Three linked disacharide pentapeptide murein units (uncrosslinked, middle of chain) => 2 D-Alanine + Three disacharide linked murein units (pentapeptide crosslinked tetrapeptide (A2pm->D-ala) tetrapeptide corsslinked tetrapeptide (A2pm->D-ala)) (middle of chain) | periplasm | - | WP_040253629.1 | -
Murein D,D-carboxypeptidase (murein5px4px4p) (periplasm) | H2O + Three disacharide linked murein units (pentapeptide crosslinked tetrapeptide (A2pm->D-ala) tetrapeptide corsslinked tetrapeptide (A2pm->D-ala)) (middle of chain) => D-Alanine + Three disacharide linked murein units (tetrapeptide crosslinked tetrapeptide (A2pm->D-ala) & tetrapeptide corsslinked tetrapeptide (A2pm->D-ala)) (middle of chain) | periplasm | 3.4.16.4 | WP_078844926.1 or WP_078845465.1 | -

Genes: WP_040253629.1, WP_078844926.1, WP_078845465.1, WP_040250198.1, WP_040254382.1

Subsystem: Murein Biosynthesis